De Novo Triacylglycerol Biosynthesis TG(22:0/16:1(9Z)/24:1(15Z)) (SMP0019663, PW020538)

Organism: Homo sapiens
Category: Metabolic

Summary:
A triglyceride (TG, triacylglycerol, TAG, or triacylglyceride) is an ester derived from glycerol and three fatty acids. Triglycerides are the main constituents of body fat in humans and other animals, as well as vegetable fat. They are also present in the blood to enable the bidirectional transference of adipose fat and blood glucose from the liver, and are a major component of human skin oils. (Wikipedia) De novo biosynthesis of triglycerides is also known as the phosphatidic acid pathway, and it is mainly associated with the liver and adipose tissue. All membrane-localized enzymes are coloured dark green in the image. First, dihydroxyacetone phosphate (or glycerone phosphate) from glycolysis is used by the cytosolic enzyme glycerol-3-phosphate dehydrogenase [NAD(+)] to synthesize sn-glycerol 3-phosphate. Second, the mitochondrial outer membrane enzyme glycerol-3-phosphate acyltransferase esterifies an acyl-group to the sn-1 position of sn-glycerol 3-phosphate to form 1-acyl-sn-glycerol 3-phosphate (lysophosphatidic acid or LPA). The next three steps are localized to the endoplasmic reticulum membrane. The enzyme 1-acyl-sn-glycerol-3-phosphate acyltransferase converts LPA into phosphatidic acid (1,2-diacyl-sn-glycerol 3-phosphate) by esterifying an acyl-group to the sn-2 position of the glycerol backbone. Next, magnesium-dependent phosphatidate phosphatase catalyzes the conversion of phosphatidic acid into diacylglycerol. Last, the enzyme diacylglycerol O-acyltransferase synthesizes triacylglycerol from diacylglycerol and a fatty acyl-CoA.

Proteins:
Glycerol-3-phosphate acyltransferase 1, mitochondrial (GPAM, Q9HCL2); Glycerol-3-phosphate dehydrogenase [NAD(+)], cytoplasmic (GPD1, P21695); 1-acyl-sn-glycerol-3-phosphate acyltransferase alpha (AGPAT1, Q99943); Diacylglycerol O-acyltransferase 1 (DGAT1, O75907); Phosphatidate phosphatase LPIN1 (LPIN1, Q14693)

Metabolites:
Coenzyme A; DG(22:0/16:1(9Z)/0:0); Dihydroxyacetone phosphate; Docosanoyl-CoA; Glycerol 3-phosphate; Hydrogen Ion; LPA(22:0/0:0); NAD; NADH; Nervonoyl-CoA; PA(22:0/16:1(9Z)); Palmitoleyl-CoA; Phosphate; TG(22:0/16:1(9Z)/24:1(15Z)); Water

Reactions:
1. NADH + Dihydroxyacetone phosphate + Hydrogen Ion => NAD + Glycerol 3-phosphate; enzyme: Glycerol-3-phosphate dehydrogenase [NAD(+)], cytoplasmic (GPD1)
2. Docosanoyl-CoA + Glycerol 3-phosphate => Coenzyme A + LPA(22:0/0:0); enzyme: Glycerol-3-phosphate acyltransferase 1, mitochondrial (GPAM)
3. Palmitoleyl-CoA + LPA(22:0/0:0) => Coenzyme A + PA(22:0/16:1(9Z)); enzyme: 1-acyl-sn-glycerol-3-phosphate acyltransferase alpha (AGPAT1)
4. Water + PA(22:0/16:1(9Z)) => DG(22:0/16:1(9Z)/0:0) + Phosphate; enzyme: Phosphatidate phosphatase LPIN1 (LPIN1)
5. Nervonoyl-CoA + DG(22:0/16:1(9Z)/0:0) => Coenzyme A + TG(22:0/16:1(9Z)/24:1(15Z)); enzyme: Diacylglycerol O-acyltransferase 1 (DGAT1)

Linked pathways:
Glycolysis via Dihydroxyacetone phosphate

References:
PMID 18238778, PMID 21873652, PMID 16214399, PMID 8944226, PMID 24549054, PMID 7772607, PMID 14702039, PMID 17974005